Pathway: Pantothenate and CoA biosynthesis - Bifidobacterium catenulatum subsp. puerorum PV20-2
KEGG pathway bka00770
Organism: Bifidobacterium catenulatum subsp. puerorum PV20-2 (Prokaryotes > Bacteria > Actinomycetota > Bifidobacterium)
Derived from the reference map by orthology, which does not show that the pathway is active here.
Only part of this genome's gene assignments is listed here.
Class: Metabolism > Metabolism of cofactors and vitamins

Coenzyme A biosynthesis, pantothenate => CoA (module M00120, complete in this genome):
1) Pantothenate => D-4'-Phosphopantothenate. Reaction R03018.
2) D-4'-Phosphopantothenate => (R)-4'-Phosphopantothenoyl-L-cysteine. CTP + D-4'-Phosphopantothenate + L-Cysteine <=> CMP + Diphosphate + (R)-4'-Phosphopantothenoyl-L-cysteine (R04231, EC 6.3.2.5). Catalysed by phosphopantothenoylcysteine decarboxylase / phosphopantothenate---cysteine ligase: AH68_02660.
3) (R)-4'-Phosphopantothenoyl-L-cysteine => Pantetheine 4'-phosphate. (R)-4'-Phosphopantothenoyl-L-cysteine <=> Pantetheine 4'-phosphate + CO2 (R03269, EC 4.1.1.36). Catalysed by phosphopantothenoylcysteine decarboxylase / phosphopantothenate---cysteine ligase: AH68_02660.
4) Pantetheine 4'-phosphate <=> Dephospho-CoA. ATP + Pantetheine 4'-phosphate <=> Diphosphate + Dephospho-CoA (R03035, EC 2.7.7.3). Catalysed by pantetheine-phosphate adenylyltransferase: AH68_01280.
5) Dephospho-CoA => CoA. Reaction R00130.

Further reactions:
L-Valine <=> 3-Methyl-2-oxobutanoic acid. L-Valine + 2-Oxoglutarate <=> 3-Methyl-2-oxobutanoic acid + L-Glutamate (R01214, EC 2.6.1.42). Catalysed by branched-chain amino acid aminotransferase: AH68_04470.
(R)-2,3-Dihydroxy-3-methylbutanoate => 3-Methyl-2-oxobutanoic acid. (R)-2,3-Dihydroxy-3-methylbutanoate <=> 3-Methyl-2-oxobutanoic acid + H2O (R04441, EC 4.2.1.9). Catalysed by dihydroxy-acid dehydratase: AH68_03125.

Modules complete in this genome:
Valine/isoleucine biosynthesis, pyruvate => valine / 2-oxobutanoate => isoleucine (M00019)
Coenzyme A biosynthesis, pantothenate => CoA (M00120)
